Cardiolipin Biosynthesis CL(i-13:0/a-17:0/i-14:0/a-15:0)[rac] (PW434204)

Organism: Mus musculus
Category: Metabolic
Propagated by homology from PW374168

Summary:
Cardiolipin (CL) is an important component of the inner mitochondrial membrane where it constitutes about 20% of the total lipid composition. It is essential for the optimal function of numerous enzymes that are involved in mitochondrial energy metabolism (Wikipedia). Cardiolipin biosynthesis occurs mainly in the mitochondria, but there also exists an alternative synthesis route for CDP-diacylglycerol that takes place in the endoplasmic reticulum. This second route may supplement this pathway. All membrane-localized enzymes are coloured dark green in the image. First, dihydroxyacetone phosphate (or glycerone phosphate) from glycolysis is used by the cytosolic enzyme glycerol-3-phosphate dehydrogenase [NAD(+)] to synthesize sn-glycerol 3-phosphate. Second, the mitochondrial outer membrane enzyme glycerol-3-phosphate acyltransferase esterifies an acyl-group to the sn-1 position of sn-glycerol 3-phosphate to form 1-acyl-sn-glycerol 3-phosphate (lysophosphatidic acid or LPA). Third, the enzyme 1-acyl-sn-glycerol-3-phosphate acyltransferase converts LPA into phosphatidic acid (PA or 1,2-diacyl-sn-glycerol 3-phosphate) by esterifying an acyl-group to the sn-2 position of the glycerol backbone. PA is then transferred to the inner mitochondrial membrane to continue cardiolipin synthesis. Fourth, magnesium-dependent phosphatidate cytidylyltransferase catalyzes the conversion of PA into CDP-diacylglycerol. Fifth, CDP-diacylglycerol--glycerol-3-phosphate 3-phosphatidyltransferase synthesizes phosphatidylglycerophosphate (PGP). Sixth, phosphatidylglycerophosphatase and protein-tyrosine phosphatase dephosphorylates PGP to form phosphatidylglycerol (PG). Last, cardiolipin synthase catalyzes the synthesis of cardiolipin by transferring a phosphatidyl group from a second CDP-diacylglycerol to PG. It requires a divalent metal cation cofactor.

Reactions among these elements:
1. Dihydroxyacetone phosphate + NADH => Glycerol 3-phosphate + NAD; enzyme: Glycerol-3-phosphate dehydrogenase [NAD(+)], cytoplasmic (Gpd1)
2. Isotridecanoyl-CoA + Glycerol 3-phosphate => Coenzyme A + LysoPA(i-13:0/0:0); enzyme: Glycerol-3-phosphate acyltransferase
3. LysoPA(i-13:0/0:0) + Anteisoheptadecanoyl-CoA => PA(i-13:0/a-17:0) + Coenzyme A; enzyme: 1-Acyl-sn-glycerol-3-phosphate acyltransferase epsilon
4. Cytidine triphosphate + PA(i-13:0/a-17:0) => Pyrophosphate + CDP-DG(i-13:0/a-17:0); enzyme: Phosphatidate cytidylyltransferase 2
5. CDP-DG(i-13:0/a-17:0) + Glycerol 3-phosphate => PGP(i-13:0/a-17:0) + Cytidine monophosphate; enzyme: CDP-diacylglycerol--glycerol-3-phosphate 3-phosphatidyltransferase, mitochondrial

Proteins:
Glycerol-3-phosphate dehydrogenase [NAD(+)], cytoplasmic (Gpd1, P13707); Glycerol-3-phosphate dehydrogenase [NAD(+)], cytoplasmic (Gpd1, Q5DTS5); 1-Acyl-sn-glycerol-3-phosphate acyltransferase epsilon (Agpat5, Q9D1E8); 1-acyl-sn-glycerol-3-phosphate acyltransferase epsilon (Agpat5, Q8CGN6); Phosphatidate cytidylyltransferase 2 (Cds2, Q99L43); Phosphatidate cytidylyltransferase 2 (Cds2, Q6NSU1); CDP-diacylglycerol--glycerol-3-phosphate 3-phosphatidyltransferase, mitochondrial (Pgs1, Q8BHF7); CDP-diacylglycerol--glycerol-3-phosphate 3-phosphatidyltransferase, mitochondrial (Pgs1, Q8R4R7); Phosphatidylglycerophosphatase and protein-tyrosine phosphatase 1 (Ptpmt1, Q66GT5); Phosphatidylglycerophosphatase and protein-tyrosine phosphatase 1 (Ptpmt1, Q9D622); Glycerol-3-phosphate acyltransferase; Cardiolipin synthase

Genes in the diagram:
Gpam, Crls1

Metabolites:
Anteisoheptadecanoyl-CoA; CDP-DG(i-13:0/a-17:0); CDP-DG(i-14:0/a-15:0); Coenzyme A; Cytidine monophosphate; Cytidine triphosphate; Dihydroxyacetone phosphate; Glycerol 3-phosphate; Hydrogen Ion; Isotridecanoyl-CoA; LysoPA(i-13:0/0:0); NAD; NADH; PA(i-13:0/a-17:0); PG(16:0/16:0); PGP(i-13:0/a-17:0); Phosphate; Pyrophosphate; Water